Cardiolipin Biosynthesis CL(22:6(4Z,7Z,10Z,13Z,16Z,19Z)/18:0/18:0/18:1(9Z)) (SMP0239277)

Organism: Homo sapiens
Category: Metabolite Pathway / Metabolic

Summary
Cardiolipin (CL) is an important component of the inner mitochondrial membrane where it constitutes about 20% of the total lipid composition. It is essential for the optimal function of numerous enzymes that are involved in mitochondrial energy metabolism (Wikipedia). Cardiolipin biosynthesis occurs mainly in the mitochondria, but there also exists an alternative synthesis route for CDP-diacylglycerol that takes place in the endoplasmic reticulum. This second route may supplement this pathway. All membrane-localized enzymes are coloured dark green in the image. First, dihydroxyacetone phosphate (or glycerone phosphate) from glycolysis is used by the cytosolic enzyme glycerol-3-phosphate dehydrogenase [NAD(+)] to synthesize sn-glycerol 3-phosphate. Second, the mitochondrial outer membrane enzyme glycerol-3-phosphate acyltransferase esterifies an acyl-group to the sn-1 position of sn-glycerol 3-phosphate to form 1-acyl-sn-glycerol 3-phosphate (lysophosphatidic acid or LPA). Third, the enzyme 1-acyl-sn-glycerol-3-phosphate acyltransferase converts LPA into phosphatidic acid (PA or 1,2-diacyl-sn-glycerol 3-phosphate) by esterifying an acyl-group to the sn-2 position of the glycerol backbone. PA is then transferred to the inner mitochondrial membrane to continue cardiolipin synthesis. Fourth, magnesium-dependent phosphatidate cytidylyltransferase catalyzes the conversion of PA into CDP-diacylglycerol. Fifth, CDP-diacylglycerol--glycerol-3-phosphate 3-phosphatidyltransferase synthesizes phosphatidylglycerophosphate (PGP). Sixth, phosphatidylglycerophosphatase and protein-tyrosine phosphatase dephosphorylates PGP to form phosphatidylglycerol (PG). Last, cardiolipin synthase catalyzes the synthesis of cardiolipin by transferring a phosphatidyl group from a second CDP-diacylglycerol to PG. It requires a divalent metal cation cofactor.

Reactions among these elements
1. Dihydroxyacetone phosphate + NADH => Glycerol 3-phosphate + NAD; enzyme: Glycerol-3-phosphate dehydrogenase [NAD(+)], cytoplasmic (GPD1)
2. Docosahexaenoyl-CoA + Glycerol 3-phosphate => Coenzyme A + LysoPA(22:6(4Z,7Z,10Z,13Z,16Z,19Z)/0:0); enzyme: Glycerol-3-phosphate acyltransferase (GPAM)
3. LysoPA(22:6(4Z,7Z,10Z,13Z,16Z,19Z)/0:0) + Stearoyl-CoA => PA(22:6(4Z,7Z,10Z,13Z,16Z,19Z)/18:0) + Coenzyme A; enzyme: 1-Acyl-sn-glycerol-3-phosphate acyltransferase epsilon (AGPAT5)
4. Cytidine triphosphate + PA(22:6(4Z,7Z,10Z,13Z,16Z,19Z)/18:0) => Pyrophosphate + CDP-DG(22:6(4Z,7Z,10Z,13Z,16Z,19Z)/18:0); enzyme: Phosphatidate cytidylyltransferase 2 (CDS2)
5. CDP-DG(22:6(4Z,7Z,10Z,13Z,16Z,19Z)/18:0) + Glycerol 3-phosphate => PGP(22:6(4Z,7Z,10Z,13Z,16Z,19Z)/18:0) + Cytidine monophosphate; enzyme: CDP-diacylglycerol--glycerol-3-phosphate 3-phosphatidyltransferase, mitochondrial (PGS1)

Proteins
Glycerol-3-phosphate dehydrogenase [NAD(+)], cytoplasmic (GPD1, P21695); 1-Acyl-sn-glycerol-3-phosphate acyltransferase epsilon (AGPAT5, Q9NUQ2); Phosphatidate cytidylyltransferase 2 (CDS2, O95674); CDP-diacylglycerol--glycerol-3-phosphate 3-phosphatidyltransferase, mitochondrial (PGS1, Q32NB8); Phosphatidylglycerophosphatase and protein-tyrosine phosphatase 1 (PTPMT1, Q8WUK0); Cardiolipin synthase (CRLS1, Q9UJA2); Glycerol-3-phosphate acyltransferase

Genes in the diagram
GPAM

Metabolites
CDP-DG(18:0/18:1(9Z)); CDP-DG(22:6(4Z,7Z,10Z,13Z,16Z,19Z)/18:0); Coenzyme A; Cytidine monophosphate; Cytidine triphosphate; Dihydroxyacetone phosphate; Docosahexaenoyl-CoA; Glycerol 3-phosphate; Hydrogen Ion; LysoPA(22:6(4Z,7Z,10Z,13Z,16Z,19Z)/0:0); NAD; NADH; PA(22:6(4Z,7Z,10Z,13Z,16Z,19Z)/18:0); PG(16:0/16:0); PGP(22:6(4Z,7Z,10Z,13Z,16Z,19Z)/18:0); Phosphate; Pyrophosphate; Stearoyl-CoA; Water

References
PMID 16678169, PMID 21173190, PMID 22409430, PMID 16460752, PMID 24549054, PMID 7772607, PMID 14702039, PMID 17974005